Fatty Acid Degradation in an organism or community that the file does not name
Subsystem of ML_bin_25_pep (JianfengLiu1/Biohydrogen_GEMs_iMeta), a genome-scale metabolic model of an organism or community that the file does not name. It holds 4 reactions and 2 genes.
The model file names no subsystems; reactions are grouped by the subsystem or pathway that their identifiers have in BiGG, VMH, KEGG or MetaCyc, so a group may be only a fragment of its pathway.

1. Acyl-CoA dehydrogenase (butanoyl-CoA) (ACOAD1), EC 1.3.1.44, 1.3.1.9, 1.3.99.2
   Crotonoyl-CoA + H+ + NADH → Butanoyl-CoA + NAD+  (cytosol)
   Genes: ML_bin_25_GM001157 or ML_bin_25_GM001297

2. Acyl-CoA dehydrogenase (hexanoyl-CoA) (ACOAD2), EC 1.3.1.44
   H+ + Trans-Hex-2-enoyl-CoA + NADH ⇌ Hexanoyl-CoA (n-C6:0CoA) + NAD+  (cytosol)
   Genes: ML_bin_25_GM001297

3. Acyl-CoA dehydrogenase (octanoyl-CoA) (ACOAD3), EC 1.3.99.3
   NAD+ + Octanoyl-CoA (n-C8:0CoA) ⇌ H+ + NADH + Trans-Oct-2-enoyl-CoA  (cytosol)
   Genes: ML_bin_25_GM001297

4. Acyl-CoA dehydrogenase (tetradecanoyl-CoA) (ACOAD6), EC 1.3.99.3
   NAD+ + Tetradecanoyl-CoA (n-C14:0CoA) ⇌ H+ + NADH + Trans-Tetradec-2-enoyl-CoA  (cytosol)
   Genes: ML_bin_25_GM001297

Genes: ML_bin_25_GM001157, ML_bin_25_GM001297